One subsystem of Methanococcus_maripaludis_S2_SEED_model (marichards/methanococcus), a genome-scale metabolic model of Methanococcus maripaludis S2: 28 reactions and 23 genes.
The model file names no subsystems; reactions are grouped by the subsystem or pathway that their identifiers have in BiGG, VMH, KEGG or MetaCyc, so a group may be only a fragment of its pathway.

reaction | equation | compartment | EC | gene rule | PMID
ATP:nucleoside-diphosphate phosphatransferase | ATP + dUDP ⇌ dUTP + ADP | cytosol | 2.7.4.6 | fig|267377.1.peg.283 | -
dUTP nucleotidohydrolase | dUTP + H2O → PPi + dUMP | cytosol | 3.6.1.19 | fig|267377.1.peg.1075 | -
5,10-Methylenetetrahydrofolate:dUMP C-methyltransferase | dUMP + 5-10-Methylenetetrahydrofolate → Dihydrofolate + dTMP | cytosol | 2.1.1.45 | fig|267377.1.peg.1379 or fig|267377.1.peg.986 | -
ATP:dTMP phosphotransferase | ATP + dTMP ⇌ dTDP + ADP | cytosol | 2.7.4.12 | fig|267377.1.peg.1034 | -
ATP:nucleoside-diphosphate phosphatransferase | ATP + dTDP ⇌ TTP + ADP | cytosol | 2.7.4.6 | fig|267377.1.peg.283 | -
Cytosine aminohydrolase | Cytosine + H+ + H2O → Uracil + NH3 | cytosol | 3.5.4.1 | fig|267377.1.peg.869 | -
UMP:pyrophosphate phosphoribosyltransferase | Uracil + PRPP → UMP + PPi | cytosol | 2.4.2.9 | unknown gene and fig|267377.1.peg.680 | -
UDP diphosphohydrolase | UMP + H+ + Phosphate → UDP + H2O | cytosol | 3.6.1.5 | unknown gene | -
Uracil hydro-lyase (adding D-ribose 5-phosphate) | Uracil + ribose-5-phosphate → H2O + Pseudouridine 5'-phosphate | cytosol | 4.2.1.70 | unknown gene and fig|267377.1.peg.268 | -
ATP:nucleoside-diphosphate phosphatransferase | ATP + UDP ⇌ UTP + ADP | cytosol | 2.7.4.6 | fig|267377.1.peg.283 | -
UTP:ammonia ligase(ADP-forming) | ATP + NH3 + UTP ⇌ 2 H+ + Phosphate + ADP + CTP | cytosol | 6.3.4.2 | fig|267377.1.peg.893 | -
ATP:nucleoside-diphosphate phosphatransferase | ATP + CDP ⇌ ADP + CTP | cytosol | 2.7.4.6 | fig|267377.1.peg.283 | -
Ribonucleotide reductase: CTP | trdrd + CTP → trdox + H2O + dCTP | cytosol | 1.17.4.2 | fig|267377.1.peg.227 | -
ATP:nucleoside-diphosphate phosphatransferase | ATP + dCDP ⇌ dCTP + ADP | cytosol | 2.7.4.6 | fig|267377.1.peg.283 | -
TRDR | trdox + H+ + NADPH ⇌ NADP + trdrd | cytosol | 1.6.4.5 | fig|267377.1.peg.959 | -
Ribonucleotide reductase: UTP | UTP + trdrd → dUTP + trdox + H2O | cytosol | 1.17.4.2 | fig|267377.1.peg.227 | -
UTP:ammonia ligase(ADP-forming) | ATP + H2O + UTP + L-Glutamine → 2 H+ + Phosphate + L-Glutamate + ADP + CTP | cytosol | 6.3.4.2 | fig|267377.1.peg.893 | -
P1,P4-Bis(5'-nucleosyl)-tetraphosphate nucleotidohydrolase | H2O + UppppU → UMP + UTP | cytosol | 3.6.1.17 | fig|267377.1.peg.331 | -
ATP:CMP phosphotransferase | ATP + dCMP ⇌ dCDP + ADP | cytosol | 2.7.4.14 | fig|267377.1.peg.626 | -
(S)-Dihydroorotate:oxygen oxidoreductase | S-Dihydroorotate + O2 → Orotate + H2O2 | cytosol | 1.3.3.1 | fig|267377.1.peg.439 and fig|267377.1.peg.919 | -
Orotidine-5'-phosphate:pyrophosphate phosphoribosyltransferase | Orotate + PRPP → PPi + Orotidylic acid | cytosol | 2.4.2.10 | fig|267377.1.peg.79 or fig|267377.1.peg.1492 | -
Orotidine-5'-phosphate carboxy-lyase | H+ + Orotidylic acid → UMP + CO2 | cytosol | 4.1.1.23 | fig|267377.1.peg.602 | -
ATP:CMP phosphotransferase | ATP + CMP ⇌ CDP + ADP | cytosol | 2.7.4.14 | fig|267377.1.peg.626 | -
5-Methylcytosine aminohydrolase | H+ + 5-Methylcytosine + H2O → Thymine + NH3 | cytosol | 3.5.4.1 | fig|267377.1.peg.869 | -
(S)-Dihydroorotate amidohydrolase | H2O + S-Dihydroorotate ⇌ H+ + N-Carbamoyl-L-aspartate | cytosol | 3.5.2.3 | fig|267377.1.peg.1009 | -
Carbon-dioxide:L-glutamine amido-ligase (ADP-forming, | 2 ATP + H2O + L-Glutamine + H2CO3 → H+ + Phosphate + Carbamoylphosphate + L-Glutamate + 2 ADP | cytosol | 6.3.5.5 | fig|267377.1.peg.1589 and fig|267377.1.peg.1013 | -
Carbamoyl-phosphate:L-aspartate carbamoyltransferase | L-Aspartate + Carbamoylphosphate → 2 H+ + Phosphate + N-Carbamoyl-L-aspartate | cytosol | 2.1.3.2 | fig|267377.1.peg.1104 or fig|267377.1.peg.1659 | -
ITP:cytidine 5'-phosphotransferase | Cytidine + ITP ⇌ IDP + CMP | cytosol | 2.7.1.48 | fig|267377.1.peg.626 | -

Subsystem: Pyrimidine metabolism